Phenylalanine metabolism in Listeria grayi DSM 20601
Subsystem of Listeria grayi DSM 20601 (opencobra/cobratoolbox), a genome-scale metabolic model of Listeria grayi DSM 20601. It holds 11 reactions and 11 genes.

1. 3-deoxy-D-arabino-heptulosonate 7-phosphate synthetase (DDPA), EC 2.5.1.54
   D-Erythrose 4-phosphate + H2O + Phosphoenolpyruvate → 2-Dehydro-3-deoxy-D-arabino-heptonate 7-phosphate + phosphate  (cytosol)
   Genes: 525367.9.peg.273

2. 3-dehydroquinate synthase (DHQS), EC 4.2.3.4
   2-Dehydro-3-deoxy-D-arabino-heptonate 7-phosphate → 3-Dehydroquinate + phosphate  (cytosol)
   Genes: 525367.9.peg.1717

3. 3-dehydroquinate dehydratase, irreversible (DHQTi), EC 4.2.1.10
   3-Dehydroquinate → 3-Dehydroshikimate + H2O  (cytosol)
   Genes: 525367.9.peg.1466

4. shikimate dehydrogenase (SHK3Dr), EC 1.1.1.25, 1.1.1.282
   3-Dehydroshikimate + H+ + NADPH ⇌ NADP+ + Shikimate  (cytosol)
   Genes: 525367.9.peg.413

5. shikimate kinase (SHKK), EC 2.7.1.71
   ATP + Shikimate → ADP + H+ + Shikimate 5-phosphate  (cytosol)
   Genes: 525367.9.peg.2450

6. 3-phosphoshikimate 1-carboxyvinyltransferase (PSCVT), EC 2.5.1.19
   Phosphoenolpyruvate + Shikimate 5-phosphate ⇌ 5-O-(1-Carboxyvinyl)-3-phosphoshikimate + phosphate  (cytosol)
   Genes: 525367.9.peg.1721

7. chorismate synthase (CHORS), EC 4.2.3.5
   5-O-(1-Carboxyvinyl)-3-phosphoshikimate → chorismate + phosphate  (cytosol)
   Genes: 525367.9.peg.1716

8. chorismate mutase (CHORM), EC 5.4.99.5
   chorismate → Prephenate  (cytosol)
   Genes: 525367.9.peg.1718 or 525367.9.peg.273

9. L-arogenate:2-oxoglutarate aminotransferase (LARGNAT)
   L-Arogenate + Oxaloacetate ⇌ L-aspartate(1-) + Prephenate  (cytosol)
   Genes: 525367.9.peg.1719 or 525367.9.peg.2380

10. prephenate dehydratase (PPNDH), EC 4.2.1.51, 4.2.1.91
   H+ + Prephenate → CO2 + H2O + keto-phenylpyruvate  (cytosol)
   Genes: 525367.9.peg.350

11. Phenylalanine Transaminase (PHETA1), EC 2.6.1.1, 2.6.1.5, 2.6.1.57
   2-Oxoglutarate + L-phenylalanine ⇌ L-glutamate(1-) + keto-phenylpyruvate  (cytosol)
   Genes: 525367.9.peg.1719 or 525367.9.peg.2380